Amino acid metabolism: Valine, Leucine and Isoleucine biosynthesis in an organism or community that the file does not name
Subsystem of SRR9205961.asm1 (Gibbons-Lab/2021_microbiome_course_data), a genome-scale metabolic model of an organism or community that the file does not name. It holds 3 reactions and 2 genes.
The model file names no subsystems; reactions are grouped by the subsystem or pathway that their identifiers have in BiGG, VMH, KEGG or MetaCyc, so a group may be only a fragment of its pathway.

- 2-(alpha-Hydroxyethyl)thiamine diphosphate + Pyruvate → (S)-2-Acetolactate + Thiamine diphosphate in the cytosol. Acetolactate synthase (step 2), encoded by k141_18_32.
- (S)-2-Aceto-2-hydroxybutanoate → (R)-3-Hydroxy-3-methyl-2-oxopentanoate in the cytosol. Ketol-acid reductoisomerase, encoded by k141_18_34.
- (R)-3-Hydroxy-3-methyl-2-oxopentanoate + H+ + NADPH → (R)-2,3-Dihydroxy-3-methylpentanoate + NADP+ in the cytosol. Ketol-acid reductoisomerase, (R)-2,3-Dihydroxy-3-methylpentanoate forming, encoded by k141_18_34.